AGORA2 Blautia massiliensis GD9: Starch and sucrose metabolism
Organism: Blautia massiliensis GD9
23 reactions and 14 genes.

reaction | equation | compartment | EC | gene rule | PMID
Alpha-Amylase, Extracellular (Glygn2 -> Glygn4) | glycogen, structure 2 (glycogenin-1,6-{7[1,4-Glc], 4[1,4-Glc]}) + 8 H2O -> 8 D-glucose + glycogen, structure 4 (glycogenin-1,6-{2[1,4-Glc], [1,4-Glc]}) | extracellular space | - | - | -
Oligo-1, 6-Glucosidase (Glygn4 -> Glygn5), Extracellular | glycogen, structure 4 (glycogenin-1,6-{2[1,4-Glc], [1,4-Glc]}) + H2O -> D-glucose + glycogen, structure 5 (glycogenin-2[1,4-Glc]) | extracellular space | - | - | -
Glucoamylase, Extracellular (Glygn5 -> Malt) | glycogen, structure 5 (glycogenin-2[1,4-Glc]) + H2O -> Tyr-194 of apo-glycogenin protein (primer for glycogen synthesis) + Maltose | extracellular space | - | - | -
1,4-beta-D-Glucan glucohydrolase | cellobiose + H2O -> 2 D-glucose | cytosol | 3.2.1.21 | BN3261_RS05445 or BN3261_RS12030 or BN3261_RS15565 or BN3261_RS08955 | -
beta-glucosidase (methyl-alpha-D-glucoside) | H2O + alpha-Methyl-D-glucoside <-> D-glucose + methanol | cytosol | 3.2.1.21 | BN3261_RS15565 or BN3261_RS05445 or BN3261_RS12030 or BN3261_RS08955 | -
beta-glucosidase | H2O + beta-Methylglucoside <-> D-glucose + methanol | cytosol | 3.2.1.21 | BN3261_RS15565 or BN3261_RS12030 or BN3261_RS05445 or BN3261_RS08955 | -
Maltodextrin glucosidase (dextrin) | Dextrin + 5 H2O -> 6 D-glucose | cytosol | 3.2.1.20 | BN3261_RS07360 or BN3261_RS11260 | -
beta-fructofuranosidase | H2O + Sucrose 6-phosphate -> D-Fructose + D-Glucose 6-phosphate | cytosol | 3.2.1.26 | BN3261_RS12980 | -
glycogen synthase (ADPGlc) | ADP alpha-D-glucoside(2-) -> ADP + Glycogen + H+ | cytosol | 2.4.1.21 | BN3261_RS03685 | -
glycogen phosphorylase | Glycogen + phosphate -> D-Glucose 1-phosphate | cytosol | - | BN3261_RS08935 or BN3261_RS14280 | -
Isomaltose 6-alpha-D-glucanohydrolase | H2O + Isomaltose, Brachiose -> 2 D-glucose | cytosol | 3.2.1.10 | BN3261_RS07360 or BN3261_RS11260 | -
maltose-6-phosphate hydrolase | H2O + Maltose 6-phosphate -> D-Glucose 6-phosphate + D-glucose | cytosol | 3.2.1.122 | - | -
trehalose-6-phosphate hydrolase | H2O + alpha,alpha-Trehalose 6-phosphate -> D-Glucose 6-phosphate + D-glucose | cytosol | 3.2.1.93 | - | -
Amylomaltase (maltotriose) | Maltose + maltotriose -> D-glucose + Maltotetraose | cytosol | 2.4.1.25 | BN3261_RS12445 or BN3261_RS03005 | -
Amylomaltase (maltotetraose) | Maltose + Maltotetraose -> D-glucose + maltopentaose | cytosol | 2.4.1.25 | BN3261_RS12445 or BN3261_RS03005 | -
Amylomaltase (maltopentaose) | Maltose + maltopentaose -> D-glucose + Maltohexaose | cytosol | 2.4.1.25 | BN3261_RS12445 or BN3261_RS03005 | -
Amylomaltase (maltohexaose) | Maltose + Maltohexaose -> D-glucose + maltoheptaose | cytosol | 2.4.1.25 | BN3261_RS12445 or BN3261_RS03005 | -
Maltodextrin glucosidase (maltoheptaose) | H2O + maltoheptaose -> D-glucose + Maltohexaose | cytosol | 3.2.1.1 | BN3261_RS07360 or BN3261_RS11260 | -
Maltodextrin glucosidase (maltohexaose) | H2O + Maltohexaose -> D-glucose + maltopentaose | cytosol | 3.2.1.1 | BN3261_RS11260 or BN3261_RS07360 | -
Maltodextrin glucosidase (maltopentaose) | H2O + maltopentaose -> D-glucose + Maltotetraose | cytosol | 3.2.1.1 | BN3261_RS11260 or BN3261_RS07360 | -
Maltodextrin glucosidase (maltotetraose) | H2O + Maltotetraose -> D-glucose + maltotriose | cytosol | 3.2.1.1 | BN3261_RS11260 or BN3261_RS07360 | -
Maltodextrin Glucosidase (Maltotriose) | H2O + maltotriose -> D-glucose + Maltose | cytosol | 3.2.1.20 | BN3261_RS11260 or BN3261_RS07360 | -
Alpha-Glucosidase | H2O + Maltose -> 2 D-glucose | cytosol | 3.2.1.20 | (BN3261_RS07360 or BN3261_RS11260) or BN3261_RS07355 or BN3261_RS14710 | -